Glycine, serine and threonine metabolism in Anaplasma phagocytophilum str. Webster
Subsystem of 1359162.3 (emmamglass/PATHGENN), a genome-scale metabolic model of Anaplasma phagocytophilum str. Webster. It holds 10 reactions and 10 genes.
The model file names no subsystems; reactions are grouped by the subsystem or pathway that their identifiers have in BiGG, VMH, KEGG or MetaCyc, so a group may be only a fragment of its pathway.
Gene identifiers with a prefix, such as halc:EY643_07630, appear to be sequence matches in KEGG and can belong to other species.

reaction | equation | compartment | EC | gene rule | PMID
Aminoacetone:Oxygen Oxidoreductase(Deaminating) | Aminoacetone + H2O + O2 → 2-Oxopropanal + NH3 + H2O2 | cytosol | 1.4.3.21, 1.4.3.4 | halc:EY643_07630 | -
S-Aminomethyldihydrolipoylprotein:(6S)-Tetrahydrofolate Aminomethyltransferase (Ammonia-Forming) | S-Aminomethyldihydrolipoylprotein + Tetrahydrofolate ⇌ Dihydrolipolprotein + NH3 + 5-10-Methylenetetrahydrofolate | cytosol | 2.1.2.10 | mym:A176_000558 | -
5,10-Methylenetetrahydrofolate:glycine hydroxymethyltransferase | L-Serine + Tetrahydrofolate ⇌ H2O + Glycine + 5-10-Methylenetetrahydrofolate | cytosol | 2.1.2.1 | apd:YYY_00755 | -
5-aminolevulinate synthase | Glycine + H+ + Succinyl-CoA ⇌ CoA + CO2 + 5-Aminolevulinate | cytosol | 2.3.1.37 | aph:APH_1243 | -
dihydrolipoylprotein:NAD+ oxidoreductase | NAD + Dihydrolipolprotein ⇌ Lipoylprotein + NADH + H+ | cytosol | 1.8.1.4 | apd:YYY_00315 or aph:APH_0393 | -
Aspartate-Semialdehyde Dehydrogenase | 4-Phospho-L-aspartate + NADPH + H+ ⇌ L-Aspartate4-semialdehyde + NADP + Phosphate | cytosol | 1.2.1.11 | kci:CKCE_0405 or aph:APH_1346 | -
Cdp-Diacylglycerol:L-Serine 3-Phosphatidyltransferase | L-Serine + CDP-diacylglycerol ⇌ ps_BS + CMP + H+ | cytosol | 2.7.8.8 | apy:YYU_02625 | -
O-Phospho-L-homoserine phospho-lyase (adding water) | O-Phospho-L-homoserine + H2O → L-Threonine + Phosphate | cytosol | 4.2.3.1, 4.2.99.2 | chyo:CHH_0674 | -
L-Threonine Ammonia-Lyase (2-Oxobutanoate-Forming) | L-Threonine → NH3 + 2-Oxobutyrate | cytosol | 4.3.1.19 | - | -
L-Serine Hydro-Lyase (Adding Hydrogen Sulfide, L-Cysteine-Forming) | L-Serine + H+ + H2S → H2O + L-Cysteine | cytosol | 4.2.1.22 | - | -